Pathway: Integrated stress response (ISR) signaling pathway - Aeromonas hydrophila AH10
KEGG pathway ahi04156
Organism: Aeromonas hydrophila AH10 (Prokaryotes > Bacteria > other Gammaproteobacteria > Aeromonas)
The steps and any description are KEGG's general ones. This genome's genes are matched to them by orthology.
Class: Cellular Processes > Cell growth and death

Genes:
VU14_09365: heat shock protein 90 [K04079]
VU14_05140: tRNA-Met [K14230]
VU14_05835: tRNA-Met [K14230]
VU14_05845: tRNA-Met [K14230]
VU14_05865: tRNA-Met [K14230]
VU14_11980: tRNA-Met [K14230]
VU14_11985: tRNA-Met [K14230]
VU14_11990: tRNA-Met [K14230]
VU14_11995: tRNA-Met [K14230]
VU14_12000: tRNA-Met [K14230]
VU14_12005: tRNA-Met [K14230]
VU14_12010: tRNA-Met [K14230]
VU14_12015: tRNA-Met [K14230]
VU14_18325: tRNA-Met [K14230]
dnaK (VU14_06760): molecular chaperone DnaK [K04043]
groEL (VU14_18200): molecular chaperone GroEL [K04077; EC 5.6.1.7]
